One subsystem of 479117.4 (emmamglass/ProbioticsAndWomensHealth), a genome-scale metabolic model of Brevibacterium ravenspurgense: 5 reactions and 5 genes.
The model file names no subsystems; reactions are grouped by the subsystem or pathway that their identifiers have in BiGG, VMH, KEGG or MetaCyc, so a group may be only a fragment of its pathway.
Identifiers like wci:WS105_0555 are KEGG genes, often of other species, which seem to stand in for this genome's matching genes.

1. Biotin:CoA ligase (AMP-forming), EC 6.2.1.11, 6.3.4.10, 6.3.4.11
   BIOT + ATP → Biotinyl-5-AMP + PPi  (cytosol)
   Genes: wci:WS105_0555 or bri:FDF13_07945

2. Biotinyl-5'-AMP:apo-[carboxylase] ligase (AMP-forming), EC 6.3.4.10, 6.3.4.11, 6.3.4.15
   Apo-[carboxylase] + Biotinyl-5-AMP ⇌ AMP + 2 H+ + Holo-[carboxylase]  (cytosol)
   Genes: wci:WS105_0555 or bri:FDF13_07945

3. 7,8-Diaminononanoate:carbon-dioxide cyclo-ligase, EC 6.3.3.3
   7-8-Diaminononanoate + ATP + CO2 → Dethiobiotin + ADP + Phosphate + 3 H+  (cytosol)
   Genes: sgl:SG1466

4. S-Adenosyl-L-Methionine:Malonyl-Coa O-Methyltransferase, EC 2.1.1.197
   S-Adenosyl-L-methionine + Malonyl-CoA ⇌ Malonyl-CoA methyl ester + S-Adenosyl-homocysteine  (cytosol)
   Genes: kqv:B8P98_19645

5. Pimelyl-[Acyl-Carrier Protein] Methyl Ester Hydrolase, EC 3.1.1.85
   O-[S-(6-methoxycarbonylhexanoyl)pantetheine-4'-phosphoryl]-L-serine(1-) residue + H2O ⇌ 7-Hydroxy-7-oxoheptanoyl-[acyl-carrier protein] + Methanol  (cytosol)
   Genes: tcl:Tchl_2754

Genes: wci:WS105_0555, bri:FDF13_07945, sgl:SG1466, kqv:B8P98_19645, tcl:Tchl_2754

Subsystem: Biotin metabolism